GCA_029023865.1 (dienerlab/2026_strain_course): long chain fatty acid ester synthesis (engineered)
Organism: an organism or community that the file does not name
37 reactions and 5 genes.

1. pyruvate:thiamin diphosphate acetaldehydetransferase (decarboxylating), EC 2.2.1.6
   H+ + Pyruvate + TPP -> CO2 + 2-Hydroxyethyl-ThPP  (cytosol)
   Genes: CP118969_1_1222 and (CP118969_1_1223 or CP118969_1_62) and CP118969_1_61
   KEGG R00014; MetaNetX MNXR102428

2. rxn00544, EC 4.1.1.1
   TPP + Acetaldehyde <-> 2-Hydroxyethyl-ThPP  (cytosol)
   Genes: CP118969_1_1395
   KEGG R00755; MetaNetX MNXR102421

3. pyruvate carboxy-lyase (acetaldehyde-forming), EC 4.1.1.1
   H+ + Pyruvate -> CO2 + Acetaldehyde  (cytosol)
   Genes: CP118969_1_1395
   KEGG R00224; MetaNetX MNXR103379

4. Butanoate:CoA ligase (AMP-forming), EC 6.2.1.2, 6.2.1.3
   ATP + CoA + Butyrate -> PPi + H+ + AMP + Butyryl-CoA  (cytosol)
   KEGG R01176; MetaNetX MNXR106852

5. Palmitate:CoA ligase (AMP-forming), EC 6.2.1.2, 6.2.1.3
   ATP + CoA + Palmitate -> PPi + H+ + AMP + Palmitoyl-CoA  (cytosol)
   KEGG R01280; MetaNetX MNXR99153

6. FACOAL140(ISO), EC 6.2.1.2, 6.2.1.3
   ATP + CoA + fa1 -> PPi + AMP + fa1coa  (cytosol)

7. FACOAL150(anteiso), EC 6.2.1.2, 6.2.1.3
   ATP + CoA + fa4 -> PPi + AMP + fa4coa  (cytosol)

8. FACOAL150(ISO), EC 6.2.1.2, 6.2.1.3
   ATP + CoA + fa3 -> PPi + AMP + fa3coa  (cytosol)

9. FACOAL160(ISO), EC 6.2.1.2, 6.2.1.3
   ATP + CoA + fa6 -> PPi + AMP + fa6coa  (cytosol)

10. FACOAL170(anteiso), EC 6.2.1.2, 6.2.1.3
   ATP + CoA + fa12 -> PPi + AMP + fa12coa  (cytosol)

11. FACOAL170(ISO), EC 6.2.1.2, 6.2.1.3
   ATP + CoA + fa11 -> PPi + AMP + fa11coa  (cytosol)

12. acyl-coenzyme A ligase, EC 6.2.1.2, 6.2.1.3
   ATP + CoA + Myristic acid -> PPi + H+ + AMP + Myristoyl-CoA  (cytosol)

13. fatty-acid-CoA ligase (decanoate transport via vectoral Co-A coupling), EC 6.2.1.2, 6.2.1.3
   ATP [cytosol] + CoA [cytosol] + H+ [extracellular space] + Decanoate [extracellular space] -> PPi [cytosol] + 2 H+ [cytosol] + AMP [cytosol] + Decanoyl-CoA [cytosol]

14. fatty-acid-CoA ligase (dodecanoate transport via vectoral Co-A coupling), EC 6.2.1.2, 6.2.1.3
   ATP [cytosol] + CoA [cytosol] + H+ [extracellular space] + ddca [extracellular space] -> PPi [cytosol] + 2 H+ [cytosol] + AMP [cytosol] + Lauroyl-CoA [cytosol]

15. fatty-acid-CoA ligase (tetradecanoate transport via vectoral Co-A coupling), EC 6.2.1.2, 6.2.1.3
   ATP [cytosol] + CoA [cytosol] + H+ [extracellular space] + Myristic acid [extracellular space] -> PPi [cytosol] + 2 H+ [cytosol] + AMP [cytosol] + Myristoyl-CoA [cytosol]

16. fatty-acid-CoA ligase (tetradecenoate transport via vectoral Co-A coupling), EC 6.2.1.2, 6.2.1.3
   ATP [cytosol] + CoA [cytosol] + H+ [extracellular space] + tetradecenoate [extracellular space] -> PPi [cytosol] + H+ [cytosol] + AMP [cytosol] + Tetradecenoyl-CoA [cytosol]

17. fatty-acid-CoA ligase (hexadecanoate transport via vectoral Co-A coupling), EC 6.2.1.2, 6.2.1.3
   ATP [cytosol] + CoA [cytosol] + H+ [extracellular space] + Palmitate [extracellular space] -> PPi [cytosol] + 2 H+ [cytosol] + AMP [cytosol] + Palmitoyl-CoA [cytosol]

18. fatty-acid-CoA ligase (hexadecenoate transport via vectoral Co-A coupling), EC 6.2.1.2, 6.2.1.3
   ATP [cytosol] + CoA [cytosol] + H+ [extracellular space] + hexadecenoate [extracellular space] -> PPi [cytosol] + H+ [cytosol] + AMP [cytosol] + Hexadecenoyl-CoA [cytosol]

19. fatty-acid-CoA ligase (octadecanoate transport via vectoral Co-A coupling), EC 6.2.1.2, 6.2.1.3
   ATP [cytosol] + CoA [cytosol] + H+ [extracellular space] + ocdca [extracellular space] -> PPi [cytosol] + 2 H+ [cytosol] + AMP [cytosol] + strcoa [cytosol]

20. fatty-acid-CoA ligase (octadecenoate transport via vectoral Co-A coupling), EC 6.2.1.2, 6.2.1.3
   ATP [cytosol] + CoA [cytosol] + H+ [extracellular space] + octadecenoate [extracellular space] -> PPi [cytosol] + H+ [cytosol] + AMP [cytosol] + Octadecenoyl-CoA [cytosol]

21. fatty-acid-CoA ligase (hexanoate transport via vectoral Co-A coupling), EC 6.2.1.2, 6.2.1.3
   ATP [cytosol] + CoA [cytosol] + H+ [extracellular space] + Hexanoate [extracellular space] -> PPi [cytosol] + 2 H+ [cytosol] + AMP [cytosol] + Hexanoyl-CoA [cytosol]

22. fatty-acid-CoA ligase (octanoate transport via vectoral Co-A coupling), EC 6.2.1.2, 6.2.1.3
   ATP [cytosol] + CoA [cytosol] + H+ [extracellular space] + octanoate [extracellular space] -> PPi [cytosol] + 2 H+ [cytosol] + AMP [cytosol] + Octanoyl-CoA [cytosol]

23. octanoyl-CoA ligase, EC 6.2.1.2, 6.2.1.3
   ATP + CoA + octanoate -> PPi + H+ + AMP + Octanoyl-CoA  (cytosol)
   MetaNetX MNXR99205

24. fatty-acid--CoA ligase (octadecynoate), EC 6.2.1.2, 6.2.1.3
   ATP + CoA + octadecynoate -> PPi + AMP + Octadecynoyl-CoA  (cytosol)

25. acyl-coenzyme A ligase, EC 6.2.1.2, 6.2.1.3
   ATP + CoA + ocdca -> PPi + H+ + AMP + strcoa  (cytosol)
   MetaNetX MNXR99164

26. acyl-coenzyme A ligase, EC 6.2.1.2, 6.2.1.3
   ATP + CoA + ddca -> PPi + H+ + AMP + Lauroyl-CoA  (cytosol)
   MetaNetX MNXR120051

27. fatty-acid--CoA ligase (decanoate), peroxisomal, EC 6.2.1.2, 6.2.1.3
   ATP + CoA + Decanoate -> PPi + H+ + AMP + Decanoyl-CoA  (cytosol)
   MetaNetX MNXR118203

28. fatty-acid--CoA ligase (Iso-C16:1), EC 6.2.1.2, 6.2.1.3
   ATP + CoA + Fatty acid (Iso-C16:1) <-> PPi + H+ + AMP + Iso-C16:1 CoA  (cytosol)

29. fatty-acid--CoA ligase (anteiso-C17:1), EC 6.2.1.2, 6.2.1.3
   ATP + CoA + Fatty acid (Anteiso-C17:1) <-> PPi + H+ + AMP + Anteiso-C17:1 CoA  (cytosol)

30. fatty-acid--CoA ligase (Iso-C17:1), EC 6.2.1.2, 6.2.1.3
   ATP + CoA + Fatty acid (Iso-C17:1) <-> PPi + H+ + AMP + Iso-C17:1 CoA  (cytosol)

31. fatty-acid--CoA ligase (Iso-C14:0), EC 6.2.1.2, 6.2.1.3
   ATP + CoA + fa1 -> PPi + AMP + Iso-C14:0 CoA  (cytosol)

32. fatty-acid--CoA ligase (anteiso-C15:0), EC 6.2.1.2, 6.2.1.3
   ATP + CoA + fa4 -> PPi + AMP + Anteiso-C15:0 CoA  (cytosol)

33. fatty-acid--CoA ligase (Iso-C15:0), EC 6.2.1.2, 6.2.1.3
   ATP + CoA + fa3 -> PPi + AMP + Iso-C15:0 CoA  (cytosol)

34. fatty-acid--CoA ligase (Iso-C16:0), EC 6.2.1.2, 6.2.1.3
   ATP + CoA + fa6 -> PPi + AMP + Iso-C16:0 CoA  (cytosol)

35. fatty-acid--CoA ligase (Iso-C17:0), EC 6.2.1.2, 6.2.1.3
   ATP + CoA + fa11 -> PPi + AMP + Iso-C17:0 CoA  (cytosol)

36. acyl coa transferase (c18:1(c9)), EC 6.2.1.2, 6.2.1.3
   ATP + CoA + Oleate -> PPi + H+ + AMP + cis-octadec-9-enoyl-coa  (cytosol)
   MetaNetX MNXR122919

37. 4-Methyl-2-oxopentanoate decarboxylase, EC 4.1.1.72
   H+ + 4MOP -> CO2 + 3-Methylbutanal  (cytosol)
   Genes: CP118969_1_1395
   MetaNetX MNXR95033